One subsystem of Path2Models BMID000000141623, a genome-scale metabolic model of Halorubrum lacusprofundi (strain ATCC 49239 / DSM 5036 / JCM 8891 / ACAM 34): 5 reactions and 4 genes.
The model assigns no subsystems; reactions are grouped by the KEGG pathway of their KEGG reaction, so a group may be only a fragment of its pathway. Arrows are two-way because the pipeline did not curate directions.

- CO(2) + D-ribulose 5-phosphate(2-) + NADPH <-> 6-phosphonatooxy-D-gluconate + NADP(+) in the intracellular. 6-phospho-D-gluconate:NADP+ 2-oxidoreductase (decarboxylating) (EC 1.1.1.-, 1.1.1.44), encoded by HLAC_RS07970.
- CO(2) + 2-oxoglutarate + NADPH <-> NADP(+) + isocitrate(3-) in the intracellular. Isocitrate:NADP+ oxidoreductase (decarboxylating) (EC 1.1.1.42), encoded by icd.
- H2O + R-S-Glutathione <-> H(+) + R-S-Cysteinylglycine + L-glutamate in the intracellular. (5-Glutamyl)-peptide:amino-acid 5-glutamyltransferase (EC 2.3.2.2), encoded by ggt.
- H2O + glutathione <-> L-cysteinylglycine + L-glutamate in the intracellular. glutathione gamma-glutamylaminopeptidase (EC 2.3.2.2, 3.4.11.4, 3.4.19.13), encoded by ggt.
- H(+) + an L-amino acid + glutathione <-> 5-L-glutamyl amino acid + L-cysteinylglycine in the intracellular. glutathione:L-amino-acid 5-glutamyltransferase (EC 2.3.2.2), encoded by ggt or MetaCyc_GIWW_2138_MONOMER.

Subsystem: Glutathione metabolism